Alanine and aspartate metabolism in Staphylococcus aureus subsp aureus 112808A
Subsystem of AGORA2 Staphylococcus aureus subsp aureus 112808A, a genome-scale metabolic model of Staphylococcus aureus subsp aureus 112808A, version 2.01. It holds 8 reactions and 8 genes.

reaction | equation | compartment | EC | gene rule | PMID
ALAD_L: L-alanine dehydrogenase | L-alanine + Water + Nicotinamide adenine dinucleotide => proton + Nicotinamide adenine dinucleotide - reduced + Ammonium + Pyruvate | cytosol | 1.4.1.1 | 1137132.3.961.peg or 1137132.3.1827.peg | -
ALAR: Alanine Racemase | L-alanine <=> D-alanine | cytosol | 5.1.1.1 | 1137132.3.2514.peg | -
ALAALA: D-alanine--D-alanine ligase (EC 6.3.2.4) | 2 D-alanine + ATP => ADP + D-Alanyl-D-alanine + proton + hydrogenphosphate | cytosol | 6.3.2.4 | - | -
ARGSL: Argininosuccinate Lyase | N(omega)-(L-Arginino)succinate <=> L-arginine + Fumarate | cytosol | 4.3.2.1 | 1137132.3.2100_26.peg or 1137132.3.2356_25.peg | -
ARGSS: Argininosuccinate Synthase | L-aspartate + ATP + L-citrulline => AMP + N(omega)-(L-Arginino)succinate + proton + Diphosphate | cytosol | 6.3.4.5 | 1137132.3.2101_23.peg | -
ASNS1: Asparagine Synthase (Glutamine-Hydrolysing) | L-aspartate + ATP + L-glutamine + Water => AMP + L-asparagine + L-glutamate + proton + Diphosphate | cytosol | 6.3.5.4 | - | -
r0127: L-Asparagine Amidohydrolase / Cyanoamino Acid Metabolism / Nitrogen Metabolism Ec:3.5.1.1 Ec:3.5.1.38 | L-asparagine + Water => L-aspartate + Ammonium | cytosol | 3.5.1.38 | 1137132.3.1867_15.peg | -
ASPTA: Aspartate Transaminase | 2-Oxoglutarate + L-aspartate <=> L-glutamate + Oxaloacetate | cytosol | 2.6.1.1 | 1137132.3.2319.peg | -